Pentose and glucuronate interconversions in Fusobacterium ulcerans (metagenomic species pangenome msp_0266)
Subsystem of Gut microbiome atlas model msp_0266, a genome-scale metabolic model of Fusobacterium ulcerans (metagenomic species pangenome msp_0266). It holds 9 reactions.
The model file names no subsystems; reactions are grouped by the subsystem or pathway that their identifiers have in BiGG, VMH, KEGG or MetaCyc, so a group may be only a fragment of its pathway.

1. 2,5-dioxopentanoate:NADP+ 5-oxidoreductase, EC 1.2.1.26
   H2O + NADP + 2,5-Dioxopentanoate => NADPH + 2-Oxoglutarate + 2 H+  (cytosol)

2. UTP:alpha-D-glucose-1-phosphate uridylyltransferase, EC 2.7.7.9
   UTP + Glucose-1-phosphate <=> PPi + UDP-glucose  (cytosol)

3. UDPglucose:NAD+ oxidoreductase, EC 1.1.1.22
   H2O + 2 NAD + UDP-glucose => 2 NADH + 3 H+ + UDPglucuronate  (cytosol)

4. D-xylose:NADP+ 1-oxidoreductase, EC 1.1.1.179
   NADP + Xylose <=> NADPH + H+ + D-Xylonolactone  (cytosol)

5. D-Altronate hydro-lyase, EC 4.2.1.7
   D-Altronate => H2O + 2-keto-3-deoxygluconate  (cytosol)

6. 2-Dehydro-3-deoxy-D-gluconate:NAD+ 5-oxidoreductase, EC 1.1.1.125, 1.1.1.127
   NADH + H+ + 2,5-Diketo-3-deoxy-D-gluconate => NAD + 2-keto-3-deoxygluconate  (cytosol)

7. L-Arabitol:NAD+ 1-oxidoreductase, EC 1.1.1.21
   NADH + H+ + L-Arabinose => NAD + L-Lyxitol  (cytosol)

8. L-Arabitol:NADP+ 1-oxidoreductase, EC 1.1.1.21
   NADPH + H+ + L-Arabinose => NADP + L-Lyxitol  (cytosol)

9. D-mannonate hydro-lyase, EC 4.2.1.8
   D-Mannonate => H2O + 2-keto-3-deoxygluconate  (cytosol)